Peptostreptococcaceae_MAG_01_testmultiplegenomes (TheMEMOLab/SalmonMicrobialGenomeAtlas_SMGA): Terpenoid backbone biosynthesis
Organism: an organism or community that the file does not name
13 reactions and 6 genes.

reaction | equation | compartment | EC | gene rule | PMID
1-deoxy-D-xylulose 5-phosphate synthase | Glyceraldehyde 3-phosphate + H+ + Pyruvate -> CO2 + 1-deoxy-D-xylulose 5-phosphate | cytosol | 2.2.1.7 | Peptostreptococcaceae_MAG_01__testmultiplegenomes.RAST.CDS.553 | -
1-deoxy-D-xylulose reductoisomerase, reversible | 1-deoxy-D-xylulose 5-phosphate + H+ + NADPH <-> 2-C-methyl-D-erythritol 4-phosphate + NADP+ | cytosol | - | Peptostreptococcaceae_MAG_01__testmultiplegenomes.RAST.CDS.395 | -
2-C-methyl-D-erythritol 4-phosphate cytidylyltransferase | 2-C-methyl-D-erythritol 4-phosphate + CTP + H+ -> 4-(cytidine 5-diphospho)-2-C-methyl-D-erythritol + Diphosphate | cytosol | 2.7.7.60 | Peptostreptococcaceae_MAG_01__testmultiplegenomes.RAST.CDS.317 | -
4-(cytidine 5-diphospho)-2-C-methyl-D-erythritol kinase | 4-(cytidine 5-diphospho)-2-C-methyl-D-erythritol + ATP -> 2-phospho-4-(cytidine 5-diphospho)-2-C-methyl-D-erythritol + ADP + H+ | cytosol | 2.7.1.148 | Peptostreptococcaceae_MAG_01__testmultiplegenomes.RAST.CDS.1684 | -
2-C-methyl-D-erythritol 2,4-cyclodiphosphate synthase | 2-phospho-4-(cytidine 5-diphospho)-2-C-methyl-D-erythritol -> 2-C-methyl-D-erythritol 2,4-cyclodiphosphate + CMP | cytosol | 4.6.1.12 | Peptostreptococcaceae_MAG_01__testmultiplegenomes.RAST.CDS.417 | -
2C-methyl-D-erythritol 2,4 cyclodiphosphate dehydratase | 2-C-methyl-D-erythritol 2,4-cyclodiphosphate + NADH -> 1-hydroxy-2-methyl-2-(E)-butenyl 4-diphosphate + H2O + NAD+ | cytosol | - | - | -
4-hydroxy-3-methylbut-2-enyl diphosphate reductase (NADP), reversible | 1-hydroxy-2-methyl-2-(E)-butenyl 4-diphosphate + H+ + NADPH <-> Dimethylallyl diphosphate + H2O + NADP+ | cytosol | - | - | -
1-hydroxy-2-methyl-2-(E)-butenyl 4-diphosphate reductase (ipdp) | 1-hydroxy-2-methyl-2-(E)-butenyl 4-diphosphate + H+ + NADH -> H2O + Isopentenyl diphosphate + NAD+ | cytosol | 1.17.1.2 | - | -
geranylgeranyltranstransferase | 2-trans,6-trans,10-trans-geranylgeranyl diphosphate(3-) + Isopentenyl diphosphate -> all-trans-Pentaprenyl diphosphate + Diphosphate | cytosol | 2.5.1.81 | Peptostreptococcaceae_MAG_01__testmultiplegenomes.RAST.CDS.292 | -
trans-pentaprenyltranstransferase | Isopentenyl diphosphate + all-trans-Pentaprenyl diphosphate -> all-trans-Hexaprenyl diphosphate + Diphosphate | cytosol | 2.5.1.- | Peptostreptococcaceae_MAG_01__testmultiplegenomes.RAST.CDS.292 | -
trans-hexaprenyltranstransferase | all-trans-Hexaprenyl diphosphate + Isopentenyl diphosphate -> all-trans-Heptaprenyl diphosphate + Diphosphate | cytosol | 2.5.1.- | Peptostreptococcaceae_MAG_01__testmultiplegenomes.RAST.CDS.292 | -
all-trans-Heptaprenyltransferase | all-trans-Heptaprenyl diphosphate + Isopentenyl diphosphate -> all-trans-Octaprenyl diphosphate + Diphosphate | cytosol | - | - | -
prenyl transferase | Farnesyl diphosphate + 4 Isopentenyl diphosphate -> all-trans-Heptaprenyl diphosphate + 4 Diphosphate | cytosol | - | Peptostreptococcaceae_MAG_01__testmultiplegenomes.RAST.CDS.292 | -